One subsystem of Path2Models BMID000000141511, a genome-scale metabolic model of Lactococcus lactis subsp. cremoris (strain MG1363): 11 reactions and 12 genes.
The model assigns no subsystems; reactions are grouped by the KEGG pathway of their KEGG reaction, so a group may be only a fragment of its pathway. Arrows are two-way because the pipeline did not curate directions.

reaction | equation | compartment | EC | gene rule | PMID
1-(5-phospho-D-ribosyl)-ATP:diphosphate phospho-alpha-D-ribosyl-transferase | ATP + 5-phosphoribosyl diphosphate <=> diphosphate(3-) + 1-(5-phospho-D-ribosyl)-ATP | intracellular | 2.4.2.17 | llmg_1296 or llmg_1297 | -
Phosphoribosyl-ATP pyrophosphohydrolase | H(+) + diphosphate(3-) + 1-(5-phosphoribosyl)-5'-AMP <=> 1-(5-phospho-D-ribosyl)-ATP + H2O | intracellular | 3.6.1.31 | llmg_1289 | -
5-Amino-2-oxopentanoate:2-oxoglutarate aminotransferase | 3-(imidazol-4-yl)-2-oxopropyl phosphate(2-) + L-glutamate <=> L-histidinol phosphate(1-) + 2-oxoglutarate | intracellular | 2.6.1.9 | llmg_1298 | -
L-Histidinol-phosphate phosphohydrolase | L-histidinol(1+) + phosphate <=> L-histidinol phosphate(1-) + H2O | intracellular | 3.1.3.15 | llmg_1288 | -
D-erythro-1-(Imidazol-4-yl)glycerol 3-phosphate hydro-lyase | 3-(imidazol-4-yl)-2-oxopropyl phosphate(2-) + H2O <=> D-erythro-1-(imidazol-4-yl)glycerol 3-phosphate(2-) | intracellular | 4.2.1.19 | llmg_1294 | -
R04558 | H(+) + D-erythro-1-(imidazol-4-yl)glycerol 3-phosphate(2-) + 5-amino-1-(5-phospho-D-ribosyl)imidazole-4-carboxamide(2-) + L-glutamate <=> 5-[(5-phospho-1-deoxy-D-ribulos-1-ylimino)methylamino]-1-(5-phospho-D-ribosyl)imidazole-4-carboxamide + L-glutamine zwitterion | intracellular | 2.4.2.-, 4.1.3.- | llmg_1290 or llmg_1292 | -
N-(5'-Phospho-D-ribosylformimino)-5-amino-1- (5''-phospho-D-ribosyl)-4-imidazolecarboxamide ketol-isomerase | 1-(5-phospho-D-ribosyl)-5-[(5-phospho-D-ribosylamino)methylideneamino]imidazole-4-carboxamide(4-) <=> 5-[(5-phospho-1-deoxy-D-ribulos-1-ylimino)methylamino]-1-(5-phospho-D-ribosyl)imidazole-4-carboxamide | intracellular | 5.3.1.16 | llmg_1291 | -
1-(5-phospho-D-ribosyl)-AMP 1,6-hydrolase | 1-(5-phospho-D-ribosyl)-5-[(5-phospho-D-ribosylamino)methylideneamino]imidazole-4-carboxamide(4-) <=> 1-(5-phosphoribosyl)-5'-AMP + H2O | intracellular | 3.5.4.19 | llmg_1289 | -
S-adenosyl-L-methionine:L-histidine N-methyltransferase | H(+) + S-adenosyl-L-homocysteine + N(pros)-methyl-L-histidine <=> L-histidine zwitterion + S-adenosyl-L-methionine | intracellular | 2.1.1.- | llmg_1908 or llmg_2464 | -
L-histidinal:NAD+ oxidoreductase | H2O + L-histidinal + NAD(+) <=> 2 H(+) + NADH(2-) + L-histidine zwitterion | intracellular | 1.1.1.23 | llmg_1295 | -
L-Histidinol:NAD+ oxidoreductase | H(+) + NADH(2-) + L-histidinal <=> L-histidinol(1+) + NAD(+) | intracellular | 1.1.1.23 | llmg_1295 | -

Subsystem: Histidine metabolism